One subsystem of FSW8-bin-2_model_KBase_model (celawson87/reverseEcology), a genome-scale metabolic model of an organism or community that the file does not name: 19 reactions and 23 genes.
The model file names no subsystems; reactions are grouped by the subsystem or pathway that their identifiers have in BiGG, VMH, KEGG or MetaCyc, so a group may be only a fragment of its pathway.

reaction | equation | compartment | EC | gene rule | PMID
ITP oxaloacetate carboxy lyase adding ITP phosphoenolpyruvate forming | Oxaloacetate + ITP <-> CO2 + Phosphoenolpyruvate + IDP | cytosol_0 | 4.1.1.32 | FSW8-bin-2.genome.CDS.2288 | -
ATP pyruvate 2 O phosphotransferase | ATP + Pyruvate <-> ADP + Phosphoenolpyruvate + H+ | cytosol_0 | 2.7.1.40 | FSW8-bin-2.genome.CDS.1571 | -
2 phospho D glycerate hydro lyase phosphoenolpyruvate forming | 2-Phospho-D-glycerate <-> H2O + Phosphoenolpyruvate | cytosol_0 | 4.2.1.11 | ((FSW8-bin-2.genome.CDS.1793)) or ((FSW8-bin-2.genome.CDS.1768)) | -
GTP oxaloacetate carboxy lyase adding GTPphosphoenolpyruvate forming | Oxaloacetate + GTP -> CO2 + GDP + Phosphoenolpyruvate | cytosol_0 | 4.1.1.32 | ((FSW8-bin-2.genome.CDS.2170)) or ((FSW8-bin-2.genome.CDS.2288)) | -
(S)-Lactate:NAD+ oxidoreductase | NAD + L-Lactate <-> NADH + Pyruvate + H+ | cytosol_0 | 1.1.1.27 | ((FSW8-bin-2.genome.CDS.2225)) or ((FSW8-bin-2.genome.CDS.2225)) | -
pyruvate thiamin diphosphate acetaldehydetransferase decarboxylating | Pyruvate + TPP + H+ -> CO2 + 2-Hydroxyethyl-ThPP | cytosol_0 | 1.2.4.1, 2.2.1.6, 4.1.1.1 | ((FSW8-bin-2.genome.CDS.1949) and (FSW8-bin-2.genome.CDS.1948)) or ((FSW8-bin-2.genome.CDS.2021)) | -
2-(alpha-Hydroxyethyl)thiamine diphosphate:lipoamide | Lipoamide + 2-Hydroxyethyl-ThPP <-> TPP + S-Acetyldihydrolipoamide | cytosol_0 | 1.2.4.1 | FSW8-bin-2.genome.CDS.2021 | -
acetyl-CoA:enzyme N6-(dihydrolipoyl)lysine S-acetyltransferase | Acetyl-CoA + Dihydrolipoamide <-> CoA + S-Acetyldihydrolipoamide | cytosol_0 | 2.3.1.12 | FSW8-bin-2.genome.CDS.2187 | -
2-Phospho-D-glycerate 2,3-phosphomutase | 2-Phospho-D-glycerate <-> 3-Phosphoglycerate | cytosol_0 | 5.4.2.1, 5.4.2.11, 5.4.2.12 | FSW8-bin-2.genome.CDS.2638 | -
ATP:3-phospho-D-glycerate 1-phosphotransferase | ATP + 3-Phosphoglycerate <-> ADP + 1,3-Bisphospho-D-glycerate | cytosol_0 | 2.7.2.3 | FSW8-bin-2.genome.CDS.1552 | -
D-Glyceraldehyde-3-phosphate:NAD+ oxidoreductase(phosphorylating) | NAD + Phosphate + Glyceraldehyde3-phosphate <-> NADH + H+ + 1,3-Bisphospho-D-glycerate | cytosol_0 | 1.2.1.12, 1.2.1.59 | FSW8-bin-2.genome.CDS.1553 | -
3 phospho D glycerate 1 2 phosphomutase | H+ + 1,3-Bisphospho-D-glycerate <-> DPG | cytosol_0 | 5.4.2.1, 5.4.2.4 | FSW8-bin-2.genome.CDS.2081 or FSW8-bin-2.genome.CDS.2459 | -
D-Glyceraldehyde-3-phosphate:NADP+ oxidoreductase(phosphorylating) | NADPH + H+ + 1,3-Bisphospho-D-glycerate -> NADP + Phosphate + Glyceraldehyde3-phosphate | cytosol_0 | 1.2.1.13, 1.2.1.59 | FSW8-bin-2.genome.CDS.2188 | -
D glyceraldehyde 3 phosphate aldose ketose isomerase | Glyceraldehyde3-phosphate <-> Glycerone-phosphate | cytosol_0 | 5.3.1.1 | FSW8-bin-2.genome.CDS.1551 | -
Ethanol:NAD+ oxidoreductase | NAD + Ethanol <-> NADH + H+ + Acetaldehyde | cytosol_0 | 1.1.1.1, 1.1.1.71 | ((FSW8-bin-2.genome.CDS.2274 or FSW8-bin-2.genome.CDS.1811)) or ((FSW8-bin-2.genome.CDS.2274 or FSW8-bin-2.genome.CDS.1811)) | -
Acetaldehyde:NAD+ oxidoreductase | H2O + NAD + Acetaldehyde -> NADH + Acetate + 2 H+ | cytosol_0 | 1.2.1.3, 1.2.1.5 | FSW8-bin-2.genome.CDS.2015 or FSW8-bin-2.genome.CDS.2083 | -
Acetate:CoA ligase (AMP-forming) | ATP + CoA + Acetate <-> PPi + AMP + Acetyl-CoA + H+ | cytosol_0 | 6.2.1.1 | FSW8-bin-2.genome.CDS.2122 | -
alpha-D-Glucose 6-phosphate ketol-isomerase | D-glucose-6-phosphate <-> beta-D-Glucose 6-phosphate | cytosol_0 | 5.1.3.15, 5.3.1.9 | FSW8-bin-2.genome.CDS.1548 | -
beta-D-Glucose 6-phosphate ketol-isomerase | beta-D-Glucose 6-phosphate <-> D-fructose-6-phosphate | cytosol_0 | 5.3.1.9 | FSW8-bin-2.genome.CDS.1548 | -

Subsystem: Glycolysis / Gluconeogenesis